KBase model GCF_000759475.1: Lipopolysaccharide biosynthesis
Organism: Pantoea rwandensis
18 reactions and 15 genes.
The model file names no subsystems; reactions are grouped by the subsystem or pathway that their identifiers have in BiGG, VMH, KEGG or MetaCyc, so a group may be only a fragment of its pathway.

reaction | equation | compartment | EC | gene rule | PMID
rxn02331_c0: phosphoenolpyruvate:D-arabinose-5-phosphate C-(1-carboxyvinyl)transferase (phosphate-hydrolysing, 2-carboxy-2-oxoethyl-forming) | H2O + Phosphoenolpyruvate + D-Arabinose5-phosphate => Phosphate + 3-Deoxy-D-manno-octulosonate8-phosphate | cytosol | 2.5.1.55, 4.1.2.16 | LH22_RS10705 | -
rxn02404_c0: 3-Deoxy-D-manno-octulosonate-8-phosphate 8-phosphohydrolase | H2O + 3-Deoxy-D-manno-octulosonate8-phosphate => Phosphate + KDO | cytosol | 3.1.3.45 | LH22_RS19385 | -
rxn02405_c0: CTP:3-deoxy-D-manno-octulosonate cytidylyltransferase | CTP + KDO => PPi + H+ + CMP-KDO | cytosol | 2.7.7.38 | LH22_RS15090 | -
rxn03439_c0: CMP-3-deoxy-D-manno-oct-2-ulosonate:(KDO)-lipid IVA 3-deoxy-D-manno-oct-2-ulosonate transferase | CMP-KDO + KDO-lipid IV(A) <=> CMP + H+ + kdo2-lipid iva | cytosol | 2.4.99.13 | LH22_RS02715 | -
rxn06865_c0: Endotoxin Synthesis (lauroyl transferase) | kdo2-lipid iva + Dodecanoyl-ACP => Lauroyl-KDO2-lipid IV(A) + ACP | cytosol | 2.3.1.-, 2.3.1.241 | LH22_RS02620 and LH22_RS10915 and LH22_RS14535 | -
rxn06848_c0: Endotoxin Synthesis (myristoyl transferase) | Lauroyl-KDO2-lipid IV(A) + Myristoyl-ACP => kdo2-lipid a + ACP | cytosol | 2.3.1.- | - | -
rxn03182_c0: CMP-3-deoxy-D-manno-oct-2-ulosonate:lipid IVA 3-deoxy-D-manno-oct-2-ulosonate transferase | CMP-KDO + Lipid IV(A) <=> CMP + H+ + KDO-lipid IV(A) | cytosol | 2.4.99.12 | LH22_RS02715 | -
rxn06729_c0: (R)-3-Hydroxytetradecanoly-[acyl-carrier-protein]:UDP-N-acetyl-glucosamine 3-O-(3-hydroxytetradecanoyl)transferase | UDP-N-acetylglucosamine + H+ + HMA => UDP-3-O-(beta-hydroxymyristoyl)-N-acetylglucosamine + ACP | cytosol | 2.3.1.129 | LH22_RS17905 | -
rxn03146_c0: UDP-3-O-[(3R)-3-hydroxymyristoyl]-N-acetylglucosamine amidohydrolase | H2O + UDP-3-O-(beta-hydroxymyristoyl)-N-acetylglucosamine <=> Acetate + UDP-3-O-(beta-hydroxymyristoyl)-D-glucosamine | cytosol | 3.5.1.108 | LH22_RS18320 | -
rxn06723_c0: (3R)-3-hydroxymyristoyl-[acyl-carrier protein]:UDP-3-O-[(3R)-3-hydroxymyristoyl]-alpha-D-glucosamine N-acetyltransferase | UDP-3-O-(beta-hydroxymyristoyl)-D-glucosamine + HMA => UDP-2,3-bis(3-hydroxytetradecanoyl)glucosamine + ACP | cytosol | 2.3.1.191 | LH22_RS17915 | -
rxn03159_c0: UDP-2,3-bis(3-hydroxytetradecanoyl)glucosamine:2,3-bis-(3-hydroxytetradecanoyl)-alpha-D-glucosaminyl-1-phosphate 2,3-bis(3-hydroxytetradecanoyl)-glucosaminyltransferase | UDP-2,3-bis(3-hydroxytetradecanoyl)glucosamine + Lipid X <=> UDP + Lipid A disaccharide | cytosol | 2.4.1.182 | LH22_RS17900 | -
rxn03181_c0: ATP:2,3,2',3'-tetrakis(3-hydroxytetradecanoyl)-D-glucosaminyl-beta-D-1,6-glucosaminyl-alpha-phosphate 4-O'-phosphotransferase | ATP + Lipid A disaccharide <=> ADP + H+ + Lipid IV(A) | cytosol | 2.7.1.130 | LH22_RS15105 | -
rxn03130_c0: UDP-2,3-bis[(3R)-3-hydroxymyristoyl]-alpha-D-glucosamine 2,3-bis[(3R)-3-hydroxymyristoyl]-beta-D-glucosaminyl 1-phosphate phosphohydrolase | H2O + UDP-2,3-bis(3-hydroxytetradecanoyl)glucosamine => 2 H+ + UMP + Lipid X | cytosol | 3.6.1.54 | LH22_RS16745 | -
rxn03917_c0: D-glycero-beta-D-manno-heptose-7-phosphate aldose-ketose-isomerase | Sedoheptulose7-phosphate => D-Glycero-D-manno-heptose7-phosphate | cytosol | 5.3.1.28 | - | -
rxn03918_c0: ATP:D-glycero-beta-D-manno-heptose 7-phosphate 1-phosphotransferase | ATP + D-Glycero-D-manno-heptose7-phosphate => ADP + H+ + D-Glycero-D-manno-heptose1-7-bisphosphate | cytosol | 2.7.1.167 | - | -
rxn03919_c0: D-glycero-beta-D-manno-heptose 1,7-bisphosphate 7-phosphohydrolase | H2O + D-Glycero-D-manno-heptose1-7-bisphosphate => Phosphate + D-Glycero-D-manno-heptose1-phosphate | cytosol | 3.1.3.82 | LH22_RS17820 | -
rxn03916_c0: ATP:D-glycero-beta-D-manno-heptose 1-phosphate adenylyltransferase | ATP + D-Glycero-D-manno-heptose1-phosphate => PPi + ADP-D-glycero-D-manno-heptose | cytosol | 2.7.7.70 | - | -
rxn03511_c0: ADP-D-glycero-D-manno-heptose 6-epimerase | ADP-D-glycero-D-manno-heptose <=> ADP-L-glycero-D-manno-heptose | cytosol | 5.1.3.20 | LH22_RS02760 | -

Genes: LH22_RS15105, LH22_RS10705, LH22_RS19385, LH22_RS17820, LH22_RS17900, LH22_RS17915, LH22_RS18320, LH22_RS15090, LH22_RS02620, LH22_RS10915, LH22_RS14535, LH22_RS02715, LH22_RS17905, LH22_RS16745, LH22_RS02760